AGORA2 Klebsiella pneumoniae VAKPC297: Exchange/demand reaction
Organism: Klebsiella pneumoniae VAKPC297
253 reactions and 115 genes.
Reactions are grouped by the subsystem they have in other AGORA2 strains.

1. Demand for ATP, Cytosolic
   ATP + Water -> ADP + proton + hydrogenphosphate  (cytoplasm)

2. DNA replication
   -> DNA replication  (cytoplasm)
   Genes: unknown genes and HK45_RS20235 and HK45_RS21350 and HK45_RS03410 and HK45_RS17270 and unknown gene and (HK45_RS23280 or WP_020314742.1) and unknown gene and HK45_RS08205 and HK45_RS11380 and (WP_071599120.1 or HK45_RS05250 or HK45_RS10420 or HK45_RS22660 or WP_071599133.1) and HK45_RS20240 and HK45_RS17305 and (WP_002901763.1 or HK45_RS08890) and HK45_RS01295 and HK45_RS16640 and unknown gene and (WP_004173845.1 or HK45_RS20225) and unknown gene and (WP_002917631.1 or HK45_RS17100) and unknown gene and HK45_RS22330

3. Protein biosynthesis
   -> Protein biosynthesis  (cytoplasm)
   Genes: HK45_RS15600 and HK45_RS15690 and HK45_RS17105 and HK45_RS21550 and HK45_RS17995 and unknown gene and HK45_RS11850 and HK45_RS15655 and HK45_RS15610 and HK45_RS15630 and HK45_RS25275 and HK45_RS26520 and HK45_RS14890 and HK45_RS07865 and (HK45_RS05930 or HK45_RS25555) and HK45_RS13160 and HK45_RS15585 and HK45_RS15620 and HK45_RS09785 and HK45_RS16565 and HK45_RS07875 and HK45_RS15710 and HK45_RS11855 and HK45_RS13200 and HK45_RS15595 and unknown gene and HK45_RS15605 and HK45_RS15660 and HK45_RS25455 and HK45_RS15665 and (HK45_RS18980 or HK45_RS11650) and HK45_RS15635 and (HK45_RS29300 or HK45_RS11295) and HK45_RS09420 and (WP_002919147.1 or HK45_RS15740) and HK45_RS15650 and HK45_RS09425 and HK45_RS07880 and HK45_RS03455 and HK45_RS15680 and HK45_RS05790 and HK45_RS25450 and HK45_RS05785 and HK45_RS07870 and HK45_RS03920 and HK45_RS07365 and HK45_RS15670 and unknown gene and HK45_RS14295 and HK45_RS24300 and (HK45_RS11290 or HK45_RS0127350) and HK45_RS15675 and HK45_RS04200 and HK45_RS15580 and HK45_RS15700 and HK45_RS09410 and HK45_RS13870 and HK45_RS15615 and HK45_RS17985 and HK45_RS25280 and HK45_RS03925 and HK45_RS13885 and HK45_RS11845 and HK45_RS20245 and HK45_RS16660 and HK45_RS15695 and HK45_RS11545 and HK45_RS15640 and unknown gene and HK45_RS15625 and HK45_RS13630 and HK45_RS04205 and HK45_RS20895 and HK45_RS08215 and HK45_RS15590 and HK45_RS07860 and HK45_RS15645

4. RNA transcription
   -> RNA transcription  (cytoplasm)
   Genes: unknown gene and HK45_RS13880 and HK45_RS26700 and unknown gene and (HK45_RS21530 or WP_002918252.1) and unknown gene and (WP_004151535.1 or HK45_RS29080) and HK45_RS11865 and (WP_004174339.1 or HK45_RS17095) and HK45_RS11860 and HK45_RS08365 and HK45_RS15705 and HK45_RS17180

Boundary reactions, cytoplasm, leaves the system: 2-(Hydroxymethyl)phenol; 4-Hydroxy-benzyl alcohol; 5-deoxyribose; 5-Methylthio-D-ribose; S-Adenosyl-4-methylthio-2-oxobutanoate; Hydroquinone; Sodium; Biotin; 5-Deoxyadenosine; KDO(2)-lipid IV(A) with laurate; [ThiS protein].

Boundary reactions, cytoplasm, both ways: 4,5-dihydroxy-2,3-pentanedione; Produced biomass; 5,6-Dimethylbenzimidazole; Sulfur; Thiocarboxy-[ThiS protein].

Boundary reactions, extracellular, both ways: (S)-propane-1,2-diol; Propane-1,3-diol; 1,5-Diaminopentane; 2-Demethylmenaquinone 8; 2-Hydroxyphenylacetate; (3,4-dihydroxyphenyl)acetate; L-dopa; 3-Hydroxyphenylacetate; 4-Aminobutanoate; (4-hydroxyphenyl)acetaldehyde; 5-Aminosalicylic Acid (Mesalamine); 5-Fluorouracil; 7-Aminoclonazepam; chenodeoxycholate; L-cysteate(1-); L-arabinitol; Acetate; N-Acetyl-5-Aminosalicylic Acid; Acetaldehyde; N-acetyl-D-glucosamine; N-Acetylisoniazid; (R)-Acetoin; Adenosine; Adenosylcobalamin; 2-Oxoglutarate; D-alanine; L-alanine; L-alanyl-L-aspartate; L-alanyl-L-glutamine; L-alanyl-L-glutamate; L-alanylglycine; L-alanyl-L-histidine; L-alanyl-L-leucine; L-alanyl-L-threonine; Allantoin; 7-Amino Nitrozepam; L-arabinose; Arabinotriose; Arbutin; L-arginine; arsenite; arsenate; L-aspartate; (R)-3-hydroxybutyrate; R R 2 3 Butanediol; butanesulfonate; benzoate; Benzamide; calcium(2+); Cob(I)alamin; Cob(II)alamin; Cadmium; cellobiose; L-cysteinylglycine; Chloramphenicol; Choline; Cholate; Citrate; Chloride; Carbon dioxide; Co2+; cytosine; Cu2+; Cytidine; Clonazepam; 2-deoxyadenosine; deoxycholic acid; Deoxycytidine; Gemcitabine; 2,2-Difluorodeoxyuridine; glycochenodeoxycholate; Deoxyguanosine; 2,3-dihydroxicinnamic acid; 3-(2,3-Dihydroxyphenyl)propanoate; Diacetyl; Deoxyinosine; Dimethyl sulfide; Dimethyl sulfoxide; Dopamine; 2-deoxy-D-ribose; Deoxyuridine; Ethanolamine; ethanesulfonate; Ethanol; formaldehyde; 5-Fluorocytosine; Fe2+; Fe3+; Ferrichrome; Formate; D-Fructose; L-Fucose 1-phosphate; L-fucose; Fumarate; D-Glucose 6-phosphate; D-Galactose; D-Galactarate; D-Galactonate; galactitol; D-Galacturonate; D-Glucosamine; glycocholate; D-glucose; D-gluconate; D-glucarate(2-); D-glucuronate; L-glutamine; L-glutamate; Glycine; Glycyl-L-asparagine; Glycyl-L-aspartate; glycine betaine; Glycerol; Glycerol 3-phosphate; Gly-Cys; Glycyl-L-glutamine; Glycyl-L-glutamate; Glycylleucine; Glycyl-L-methionine; Glycylphenylalanine; Glycylproline; Glycyl-L-tyrosine; Guanosine; proton; Hydrogen; Water; Hexadecanoate (n-C16:0); hexanesulfonate; Hg2+; L-histidine; Hypoxanthine; L-isoleucine; myo-inositol; Inosine; Isethionic acid; Isoniazid; potassium; Kestose (2 fru, 1 glc inulin-type fructo-oligosaccharide); Kestopentaose (4 fru, 1 glc inulin-type fructo-oligosaccharide); Kestotetraose (3 fru, 1 glc inulin-type fructo-oligosaccharide); D-lactate; L-lactate; Lactulose; Lactose; L-leucine; L-lysine; L-malate; Maltose; Maltohexaose; maltotriose.

Boundary reactions, extracellular, both ways: D-Mannose; D-Mannose 6-phosphate; mannotriose (beta-1,4); Melibiose; methanol; D-Methionine; L-methionine; L-methionyl-L-alanine; L-methionine-R-sulfoxide; L-Methionine Sulfoxide; magnesium; methylammonium; Mn2+; D-Mannitol; 3-(n-Morpholino)Propanesulfonic Acid; Menaquinone 8; methanesulfonate; Sodium; Nicotinate; Nicotinamide; Nitrosochloramphenicol; Ammonium; nickel; NMN; Nitrite; Nitrate; Nitrazepam, Benzalin, Neozepam; O2; octadecanoate (n-C18:0); Ornithine; oxalate(2-); Lead; p-Cresol; L-phenylalanine; Protoheme; hydrogenphosphate; Pimelate; (R)-Pantothenate; Diphosphate; Phenylpropanoate; L-proline; Putrescine; R406; R788 (Fostamatinib); Raffinose; D-ribose; Riboflavin; L-Rhamnose; Salicin; D-glucitol; D-serine; L-serine; Siroheme; sulfate; Spermidine; L-Sorbose; Stachyose; Succinate; Sucrose; sulfoacetate; Taurine; taurocholate; taurochenodeoxycholate; Taurodeoxycholic acid; Thiamin; L-threonine; Thymidine; trimethylamine; Trimethylamine N-oxide; Trehalose; L-tryptophan; thiosulfate(2-); tetradecanoate (n-C14:0); Tyramine; L-tyrosine; uracil; Urea; Uridine; L-valine; Xanthine; aldehydo-D-xylose; Xylooligosaccharide, xylotetraose; Zinc.